Pathway: Quorum sensing - Helicobacter pylori Rif2
KEGG pathway hei02024
Organism: Helicobacter pylori Rif2 (Prokaryotes > Bacteria > Campylobacterota > Helicobacter)
Projected from a reference pathway through KEGG orthologs, so not all of it need apply to this organism.
Only part of this genome's gene assignments is listed here.
Class: Cellular Processes > Cellular community - prokaryotes

Interactions and regulation (reference wiring, genes placed by orthology)
- Key: -> activation, -| inhibition, => induced expression, =| repressed expression, --- binding, -+- dissociation, ..> indirect effect, -/- lost interaction, ... state change.
- C730_00515 [luxS] is linked to R-THMF (relation type not given)

Genes
- ribA (C730_04120): GTP cyclohydrolase II [K01497; EC 3.5.4.25]
- C730_00660: phospho-2-dehydro-3-deoxyheptonate aldolase [K01626; EC 2.5.1.54]
- C730_06635: anthranilate synthase component I [K01657; EC 4.1.3.27]
- C730_06630: anthranilate synthase component II [K01658; EC 4.1.3.27]
- C730_04040: preprotein translocase subunit SecA [K03070; EC 7.4.2.8]
- secE (C730_06235): preprotein translocase subunit SecE [K03073]
- secG (C730_06495): preprotein translocase subunit SecG [K03075]
- secY (C730_06725): preprotein translocase subunit SecY [K03076]
- C730_05950: signal recognition particle protein [K03106; EC 3.6.5.4]
- C730_03935: signal recognition particle-docking protein FtsY [K03110]
- yajC (C730_08040): preprotein translocase subunit YajC [K03210]
- C730_00515: S-ribosylhomocysteinase [K07173; EC 4.4.1.21]
- C730_07800: riboflavin biosynthesis protein (ribG) [K11752; EC 3.5.4.26, 1.1.1.193]
